SRR9206252.asm1 (Gibbons-Lab/2021_microbiome_course_data): Mannan Metabolism
Organism: an organism or community that the file does not name
3 reactions and 1 gene.
The model file names no subsystems; reactions are grouped by the subsystem or pathway that their identifiers have in BiGG, VMH, KEGG or MetaCyc, so a group may be only a fragment of its pathway.

- H2O + Mannotetraose => D-Mannose + Mannotriose (beta-1,4) in the cytosol. Mannase, encoded by k141_24_3. MetaNetX MNXR101388.
- H2O + Mannotriose (beta-1,4) => D-Mannose + Mannobiose (beta-1,4) in the cytosol. Mannase, encoded by k141_24_3. MetaNetX MNXR101387.
- H2O + Mannobiose (beta-1,4) => 2 D-Mannose in the cytosol. Mannase, encoded by k141_24_3. MetaNetX MNXR101386.